De Novo Triacylglycerol Biosynthesis TG(14:0/20:3(5Z,8Z,11Z)/24:1(15Z)) (SMP0016532, PW017407)

Organism: Homo sapiens
Category: Metabolite Pathway / Metabolic

Reactions and transport:
1. NADH + Dihydroxyacetone phosphate + Hydrogen Ion => NAD + Glycerol 3-phosphate; enzyme: Glycerol-3-phosphate dehydrogenase [NAD(+)], cytoplasmic (GPD1)
2. Tetradecanoyl-CoA + Glycerol 3-phosphate => Coenzyme A + LPA(14:0/0:0); enzyme: Glycerol-3-phosphate acyltransferase 1, mitochondrial (GPAM)
3. LPA(14:0/0:0) + Meadoyl-CoA => Coenzyme A + PA(14:0/20:3(5Z,8Z,11Z)); enzyme: 1-acyl-sn-glycerol-3-phosphate acyltransferase alpha (AGPAT1)
4. Water + PA(14:0/20:3(5Z,8Z,11Z)) => DG(14:0/20:3(5Z,8Z,11Z)/0:0) + Phosphate; enzyme: Phosphatidate phosphatase LPIN1 (LPIN1)
5. Nervonoyl-CoA + DG(14:0/20:3(5Z,8Z,11Z)/0:0) => Coenzyme A + TG(14:0/20:3(5Z,8Z,11Z)/24:1(15Z)); enzyme: Diacylglycerol O-acyltransferase 1 (DGAT1)

Linked pathways:
Glycolysis via Dihydroxyacetone phosphate

Proteins:
Glycerol-3-phosphate acyltransferase 1, mitochondrial (GPAM, Q9HCL2); Glycerol-3-phosphate dehydrogenase [NAD(+)], cytoplasmic (GPD1, P21695); 1-acyl-sn-glycerol-3-phosphate acyltransferase alpha (AGPAT1, Q99943); Diacylglycerol O-acyltransferase 1 (DGAT1, O75907); Phosphatidate phosphatase LPIN1 (LPIN1, Q14693)

Metabolites:
Coenzyme A; DG(14:0/20:3(5Z,8Z,11Z)/0:0); Dihydroxyacetone phosphate; Glycerol 3-phosphate; Hydrogen Ion; LPA(14:0/0:0); Meadoyl-CoA; NAD; NADH; Nervonoyl-CoA; PA(14:0/20:3(5Z,8Z,11Z)); Phosphate; TG(14:0/20:3(5Z,8Z,11Z)/24:1(15Z)); Tetradecanoyl-CoA; Water

Description:
A triglyceride (TG, triacylglycerol, TAG, or triacylglyceride) is an ester derived from glycerol and three fatty acids. Triglycerides are the main constituents of body fat in humans and other animals, as well as vegetable fat. They are also present in the blood to enable the bidirectional transference of adipose fat and blood glucose from the liver, and are a major component of human skin oils. (Wikipedia) De novo biosynthesis of triglycerides is also known as the phosphatidic acid pathway, and it is mainly associated with the liver and adipose tissue. All membrane-localized enzymes are coloured dark green in the image. First, dihydroxyacetone phosphate (or glycerone phosphate) from glycolysis is used by the cytosolic enzyme glycerol-3-phosphate dehydrogenase [NAD(+)] to synthesize sn-glycerol 3-phosphate. Second, the mitochondrial outer membrane enzyme glycerol-3-phosphate acyltransferase esterifies an acyl-group to the sn-1 position of sn-glycerol 3-phosphate to form 1-acyl-sn-glycerol 3-phosphate (lysophosphatidic acid or LPA). The next three steps are localized to the endoplasmic reticulum membrane. The enzyme 1-acyl-sn-glycerol-3-phosphate acyltransferase converts LPA into phosphatidic acid (1,2-diacyl-sn-glycerol 3-phosphate) by esterifying an acyl-group to the sn-2 position of the glycerol backbone. Next, magnesium-dependent phosphatidate phosphatase catalyzes the conversion of phosphatidic acid into diacylglycerol. Last, the enzyme diacylglycerol O-acyltransferase synthesizes triacylglycerol from diacylglycerol and a fatty acyl-CoA.

References:
PMID 18238778, PMID 21873652, PMID 16214399, PMID 8944226, PMID 24549054, PMID 7772607, PMID 14702039, PMID 17974005